One subsystem of E. coli iJR904 (bioasp/meneco-pp), a genome-scale metabolic model of an organism or community that the file does not name: 6 reactions.
The model file names no subsystems; reactions are grouped by the subsystem or pathway that their identifiers have in BiGG, VMH, KEGG or MetaCyc, so a group may be only a fragment of its pathway.

- Acetyl-CoA + Glyoxylate + H2O -> H+ + mal-L + CoA in the cytosol. Malate synthase (EC 2.3.3.9), no gene assigned.
- mal-L + NAD+ -> Pyruvate + CO2 + NADH in the cytosol. Malic enzyme (NAD) (EC 1.1.1.38, 1.1.1.39), no gene assigned.
- mal-L + NADP+ -> Pyruvate + CO2 + NADPH in the cytosol. Malic enzyme (NADP) (EC 1.1.1.40), no gene assigned.
- H2O + Diphosphate -> H+ + 2 Phosphate in the cytosol. Inorganic diphosphatase (EC 3.6.1.1), no gene assigned.
- H2O + Inorganic triphosphate -> H+ + Diphosphate + Phosphate in the cytosol. Inorganic triphosphatase (EC 3.6.1.25), no gene assigned.
- CO2 + H2O + Phosphoenolpyruvate -> H+ + Phosphate + Oxaloacetate in the cytosol. Phosphoenolpyruvate carboxylase (EC 4.1.1.31), no gene assigned.

Subsystem: Anaplerotic Reactions